One subsystem of lane122s000524_shovill (franciscozorrilla/soil_auxo), a genome-scale metabolic model of an organism or community that the file does not name: 17 reactions and 17 genes.
The model file names no subsystems; reactions are grouped by the subsystem or pathway that their identifiers have in BiGG, VMH, KEGG or MetaCyc, so a group may be only a fragment of its pathway.

- H2O + NAD+ + Propanal → 2 H+ + NADH + Propionate (n-C3:0) in the cytosol. Aldehyde dehydrogenase  propanal  NAD, encoded by contig00003_164.
- Aminoacetaldehyde C2H5NO + H2O + NAD+ → Glycine + 2 H+ + NADH in the cytosol. Aldehyde dehydrogenase  aminoacetaldehyde  NAD, encoded by contig00003_164.
- H2O + S Methylmalonate semialdehyde + NAD+ → 2 H+ + Methylmalonate + NADH in the cytosol. Aldehyde dehydrogenase  methylmalonate semialdehyde  NAD, encoded by contig00003_164.
- H2O + Hexanal + NAD+ → 2 H+ + Hexanoate (n-C6:0) + NADH in the cytosol. Aldehyde dehydrogenase  hexanal  NAD (EC 1.2.1.3, 1.2.1.36, 1.2.1.48, 1.2.1.5), encoded by contig00003_164.
- L-Arabinose + H+ + NADPH ⇌ L Arabinitol + NADP+ in the cytosol. Arabinose reductase (EC 1.1.1.2, 1.1.1.21), encoded by contig00008_87.
- Cellobiose + H2O → 2 D-Glucose in the extracellular space. Beta glucosidase  cellobiose (EC 3.2.1.21, 3.2.1.74), encoded by contig00005_198.
- H2O + Alpha Methyl D glucoside → D-Glucose + Methanol in the extracellular space. Beta glucosidase  methyl alpha D glucoside (EC 3.2.1.21), encoded by contig00005_198.
- H2O + Beta Methylglucoside → D-Glucose + Methanol in the extracellular space. Beta glucosidase (EC 3.2.1.21), encoded by contig00005_198.
- Formamide + H2O → Formate + Ammonium in the cytosol. FORAMD (EC 3.5.1.49), no gene assigned.
- 2 Glyoxylate + H+ → 2 Hydroxy 3 oxopropanoate + CO2 in the cytosol. Glyoxalate carboligase (EC 4.1.1.47), encoded by contig00001_917.
- (R)-Glycerate + NAD+ ⇌ 2 Hydroxy 3 oxopropanoate + H+ + NADH in the cytosol. 2 hydroxy 3 oxopropionate reductase  NAD (EC 1.1.1.60), encoded by contig00002_290.
- ATP + D Gluconate ⇌ 6-Phospho-D-gluconate + ADP + H+ in the cytosol. Gluconokinase (EC 2.7.1.12), encoded by contig00003_333.
- 2-Inosose + ATP → ADP + Dihydroxyacetone phosphate + 2 H+ + Malonate semialdehyde in the cytosol. Inositol catabolic reactions  lumped, encoded by contig00006_162 and contig00006_163 and contig00006_165 and contig00006_167.
- 2-Methylcitrate ⇌ Methylisocitrate in the cytosol. Methyl cis aconitase, encoded by contig00001_876.
- Dextrin + 2 H2O → 2 D-Glucose in the cytosol. Maltodextrin glucosidase  dextrin, encoded by contig00002_262.
- H2O + Salicin 6-phosphate → 2 Hydroxymethyl phenol + D-Glucose 6-phosphate in the cytosol. Salicin 6 phosphate glucohydrolase (EC 3.2.1.86), encoded by contig00007_289 or contig00014_53.
- FADH2 [cytosol] + 2 H+ [extracellular space] + Menaquinone 7 [cytosol] → FAD [cytosol] + 2 H+ [cytosol] + Menaquinol 7 [cytosol]. Succinate dehydrogenase, encoded by contig00002_748 and contig00002_749 and contig00002_750.

Genes: contig00003_164, contig00008_87, contig00005_198, contig00001_917, contig00003_333, contig00002_290, contig00006_162, contig00006_163, contig00006_165, contig00006_167, contig00001_876, contig00002_262, contig00007_289, contig00014_53, contig00002_748, contig00002_749, contig00002_750

Subsystem: Carbohydrates and related molecules